XR_LR (itsamit/BovineGut): Pyruvate metabolism
Organism: an organism or community that the file does not name
11 reactions and 17 genes.
The model file names no subsystems; reactions are grouped by the subsystem or pathway that their identifiers have in BiGG, VMH, KEGG or MetaCyc, so a group may be only a fragment of its pathway.

- 2 Cytochrome c3+ + D-Lactate ⇌ 2 Cytochrome c2+ + Pyruvate + 2 H+ in the c0lr. Lactate ferricytochrome c 2 oxidoreductase (EC 1.1.2.4), encoded by fig|6666666.1104740.peg.813.
- NAD + D-Lactate ⇌ NADH + Pyruvate + H+ in the c0lr. Lactate NAD plus oxidoreductase (EC 1.1.1.28), encoded by fig|6666666.1104740.peg.813 or fig|6666666.1104740.peg.813.
- 2 Cytochrome c3+ + L-Lactate ⇌ Pyruvate + 2 H+ + 2 Cytochrome c2+ in the c0lr. (S)-Lactate:ferricytochrome-c 2-oxidoreductase (EC 1.1.2.3), encoded by fig|6666666.1104740.peg.1623 or fig|6666666.1104740.peg.2034.
- Acetyl-CoA + Formate ⇌ CoA + Pyruvate in the c0lr. Acetyl-CoA:formate C-acetyltransferase (EC 2.3.1.54), encoded by fig|6666666.1104740.peg.558 or fig|6666666.1104740.peg.557.
- Oxaloacetate + H+ → CO2 + Pyruvate in the c0lr. oxaloacetate carboxy lyase pyruvate forming (EC 1.1.1.38, 1.1.1.40, 4.1.1.112), encoded by fig|6666666.1104740.peg.1286.
- Oxaloacetate + H+ → CO2 + Pyruvate in the c0pr. oxaloacetate carboxy lyase pyruvate forming (EC 1.1.1.38, 1.1.1.40, 4.1.1.112), encoded by fig|6666666.670881.peg.1733.
- H2O + ATP + Pyruvate → Phosphate + AMP + Phosphoenolpyruvate + 3 H+ in the c0pr. ATP:pyruvate,water phosphotransferase (EC 2.7.9.2), encoded by fig|6666666.670881.peg.2180.
- ATP + Phosphate + Pyruvate ⇌ PPi + AMP + Phosphoenolpyruvate + 2 H+ in the c0pr. ATP pyruvate phosphate phosphotransferase (EC 2.7.9.1), encoded by fig|6666666.670881.peg.1590.
- Acetyl-CoA + Formate ⇌ CoA + Pyruvate in the c0pr. Acetyl-CoA:formate C-acetyltransferase (EC 2.3.1.54), encoded by fig|6666666.670881.peg.1312 or fig|6666666.670881.peg.1615 or fig|6666666.670881.peg.134 or fig|6666666.670881.peg.1313 or fig|6666666.670881.peg.1614.
- NADP + L-Malate → NADPH + CO2 + Pyruvate in the c0pr. (S)-Malate:NADP+ oxidoreductase(oxaloacetate-decarboxylating) (EC 1.1.1.40), encoded by fig|6666666.670881.peg.1281 or fig|6666666.670881.peg.1282.
- L-Lactate ⇌ Formate + Acetaldehyde in the c0pr. S lactate acetaldehyde lyase formate forming (EC 4.1.2.36), encoded by fig|6666666.670881.peg.2600.